One subsystem of Model Exported from COBRA Toolbox (emilpaulitz/PCM), a genome-scale metabolic model of an organism or community that the file does not name: 1506 reactions and 120 genes (part 34 of 44).

reaction | equation | compartment | EC | gene rule | PMID
photosystem II | 2 H2O, water [chloroplast] + 4 H+, proton [chloroplast] + 4 Photon [chloroplast] + 2 Plastoquinone-9 [chloroplast] + 0.00586738 prot_G00210 [chloroplast] + 0.00847227 prot_G00221 [chloroplast] + 0.0043989 prot_G00256 [chloroplast] + 0.00851752 prot_G00338 [chloroplast] + 0.00354605 prot_G00504 [chloroplast] + 0.00411388 prot_G00621 [chloroplast] + 0.00334461 prot_G00713 [chloroplast] + 0.0106049 prot_G00799 [chloroplast] + 0.00747528 prot_G01071 [chloroplast] + 0.0118793 prot_G01573 [chloroplast] + 0.0033811 prot_G01624 [chloroplast] + 0.00330264 prot_G01630 [chloroplast] + 0.0170967 prot_G01661 [chloroplast] + 0.0112498 prot_G01666 [chloroplast] + 0.0254697 prot_G01707 [chloroplast] + 0.00150243 prot_P56781 [chloroplast] + 0.0025454 prot_P56782 [chloroplast] + 0.00239724 prot_P56790 [chloroplast] + 0.00163125 prot_P60129 [chloroplast] + 0.00139477 prot_P61839 [chloroplast] + 0.00161446 prot_P62095 [chloroplast] + 0.00152104 prot_P62100 [chloroplast] + 0.00138054 prot_P62109 [chloroplast] + 0.00172321 prot_P62113 [chloroplast] => O2, oxygen [chloroplast] + 4 H+, proton [thylakoidLumen] + 2 Plastoquinol-9 [chloroplast] | several | 1.10.3.9 | ATIshikawa_CG10200 and ATIshikawa_CG10250 and ATIshikawa_CG10510 and ATIshikawa_CG11170 and ATIshikawa_CG11190 and ATIshikawa_CG11340 and ATIshikawa_1G15610 and ATIshikawa_1G42930 and ATIshikawa_1G60460 and ATIshikawa_1G71010 and ATIshikawa_2G14360 and ATIshikawa_2G29790 and ATIshikawa_3G30240 and ATIshikawa_3G46160 and ATIshikawa_4G14180 and AtCg00070 and AtCg00080 and AtCg00220 and AtCg00300 and AtCg00550 and AtCg00560 and AtCg00570 and AtCg00690 and AtCg00700 | -
photosystem II | 2 H2O, water [chloroplast] + 4 H+, proton [chloroplast] + 4 Photon [chloroplast] + 2 Plastoquinone-9 [chloroplast] + 0.00586738 prot_G00210 [chloroplast] + 0.00847227 prot_G00221 [chloroplast] + 0.0043989 prot_G00256 [chloroplast] + 0.00851752 prot_G00338 [chloroplast] + 0.00354605 prot_G00504 [chloroplast] + 0.00411388 prot_G00621 [chloroplast] + 0.00334461 prot_G00713 [chloroplast] + 0.0106049 prot_G00799 [chloroplast] + 0.00747528 prot_G01071 [chloroplast] + 0.0118793 prot_G01573 [chloroplast] + 0.00330264 prot_G01630 [chloroplast] + 0.0112498 prot_G01666 [chloroplast] + 0.0170967 prot_G01700 [chloroplast] + 0.0033811 prot_G01706 [chloroplast] + 0.0254697 prot_G01707 [chloroplast] + 0.00150243 prot_P56781 [chloroplast] + 0.0025454 prot_P56782 [chloroplast] + 0.00239724 prot_P56790 [chloroplast] + 0.00163125 prot_P60129 [chloroplast] + 0.00139477 prot_P61839 [chloroplast] + 0.00161446 prot_P62095 [chloroplast] + 0.00152104 prot_P62100 [chloroplast] + 0.00138054 prot_P62109 [chloroplast] + 0.00172321 prot_P62113 [chloroplast] => O2, oxygen [chloroplast] + 4 H+, proton [thylakoidLumen] + 2 Plastoquinol-9 [chloroplast] | several | 1.10.3.9 | ATIshikawa_CG10200 and ATIshikawa_CG10250 and ATIshikawa_CG10510 and ATIshikawa_CG11170 and ATIshikawa_CG11180 and ATIshikawa_CG11350 and ATIshikawa_1G15610 and ATIshikawa_1G42930 and ATIshikawa_1G60460 and ATIshikawa_1G71010 and ATIshikawa_2G14360 and ATIshikawa_2G29790 and ATIshikawa_3G30240 and ATIshikawa_3G46160 and ATIshikawa_4G14180 and AtCg00070 and AtCg00080 and AtCg00220 and AtCg00300 and AtCg00550 and AtCg00560 and AtCg00570 and AtCg00690 and AtCg00700 | -
photosystem II | 2 H2O, water [chloroplast] + 4 H+, proton [chloroplast] + 4 Photon [chloroplast] + 2 Plastoquinone-9 [chloroplast] + 0.00586738 prot_G00210 [chloroplast] + 0.00847227 prot_G00221 [chloroplast] + 0.0043989 prot_G00256 [chloroplast] + 0.00851752 prot_G00338 [chloroplast] + 0.00354605 prot_G00504 [chloroplast] + 0.00411388 prot_G00621 [chloroplast] + 0.00334461 prot_G00713 [chloroplast] + 0.0106049 prot_G00799 [chloroplast] + 0.00747528 prot_G01071 [chloroplast] + 0.0170967 prot_G01548 [chloroplast] + 0.0033811 prot_G01571 [chloroplast] + 0.0109669 prot_G01615 [chloroplast] + 0.00330264 prot_G01630 [chloroplast] + 0.0112498 prot_G01666 [chloroplast] + 0.0118793 prot_G01703 [chloroplast] + 0.00150243 prot_P56781 [chloroplast] + 0.0025454 prot_P56782 [chloroplast] + 0.00239724 prot_P56790 [chloroplast] + 0.00163125 prot_P60129 [chloroplast] + 0.00139477 prot_P61839 [chloroplast] + 0.00161446 prot_P62095 [chloroplast] + 0.00152104 prot_P62100 [chloroplast] + 0.00138054 prot_P62109 [chloroplast] + 0.00172321 prot_P62113 [chloroplast] => O2, oxygen [chloroplast] + 4 H+, proton [thylakoidLumen] + 2 Plastoquinol-9 [chloroplast] | several | 1.10.3.9 | ATIshikawa_CG10140 and ATIshikawa_CG10200 and ATIshikawa_CG10210 and ATIshikawa_CG11170 and ATIshikawa_CG11460 and ATIshikawa_CG11470 and ATIshikawa_1G15610 and ATIshikawa_1G42930 and ATIshikawa_1G60460 and ATIshikawa_1G71010 and ATIshikawa_2G14360 and ATIshikawa_2G29790 and ATIshikawa_3G30240 and ATIshikawa_3G46160 and ATIshikawa_4G14180 and AtCg00070 and AtCg00080 and AtCg00220 and AtCg00300 and AtCg00550 and AtCg00560 and AtCg00570 and AtCg00690 and AtCg00700 | -
photosystem II | 2 H2O, water [chloroplast] + 4 H+, proton [chloroplast] + 4 Photon [chloroplast] + 2 Plastoquinone-9 [chloroplast] + 0.00586738 prot_G00210 [chloroplast] + 0.00847227 prot_G00221 [chloroplast] + 0.0043989 prot_G00256 [chloroplast] + 0.00851752 prot_G00338 [chloroplast] + 0.00354605 prot_G00504 [chloroplast] + 0.00411388 prot_G00621 [chloroplast] + 0.00334461 prot_G00713 [chloroplast] + 0.0106049 prot_G00799 [chloroplast] + 0.00747528 prot_G01071 [chloroplast] + 0.0170967 prot_G01548 [chloroplast] + 0.0118793 prot_G01573 [chloroplast] + 0.0109669 prot_G01615 [chloroplast] + 0.00330264 prot_G01630 [chloroplast] + 0.0112498 prot_G01666 [chloroplast] + 0.0033811 prot_G01706 [chloroplast] + 0.00150243 prot_P56781 [chloroplast] + 0.0025454 prot_P56782 [chloroplast] + 0.00239724 prot_P56790 [chloroplast] + 0.00163125 prot_P60129 [chloroplast] + 0.00139477 prot_P61839 [chloroplast] + 0.00161446 prot_P62095 [chloroplast] + 0.00152104 prot_P62100 [chloroplast] + 0.00138054 prot_P62109 [chloroplast] + 0.00172321 prot_P62113 [chloroplast] => O2, oxygen [chloroplast] + 4 H+, proton [thylakoidLumen] + 2 Plastoquinol-9 [chloroplast] | several | 1.10.3.9 | ATIshikawa_CG10200 and ATIshikawa_CG10210 and ATIshikawa_CG10250 and ATIshikawa_CG11170 and ATIshikawa_CG11350 and ATIshikawa_CG11460 and ATIshikawa_1G15610 and ATIshikawa_1G42930 and ATIshikawa_1G60460 and ATIshikawa_1G71010 and ATIshikawa_2G14360 and ATIshikawa_2G29790 and ATIshikawa_3G30240 and ATIshikawa_3G46160 and ATIshikawa_4G14180 and AtCg00070 and AtCg00080 and AtCg00220 and AtCg00300 and AtCg00550 and AtCg00560 and AtCg00570 and AtCg00690 and AtCg00700 | -
photosystem II | 2 H2O, water [chloroplast] + 4 H+, proton [chloroplast] + 4 Photon [chloroplast] + 2 Plastoquinone-9 [chloroplast] + 0.00586738 prot_G00210 [chloroplast] + 0.00847227 prot_G00221 [chloroplast] + 0.0043989 prot_G00256 [chloroplast] + 0.00851752 prot_G00338 [chloroplast] + 0.00354605 prot_G00504 [chloroplast] + 0.00411388 prot_G00621 [chloroplast] + 0.00334461 prot_G00713 [chloroplast] + 0.0106049 prot_G00799 [chloroplast] + 0.00747528 prot_G01071 [chloroplast] + 0.0033811 prot_G01571 [chloroplast] + 0.0118793 prot_G01573 [chloroplast] + 0.0109669 prot_G01615 [chloroplast] + 0.00330264 prot_G01630 [chloroplast] + 0.0170967 prot_G01661 [chloroplast] + 0.0112498 prot_G01666 [chloroplast] + 0.00150243 prot_P56781 [chloroplast] + 0.0025454 prot_P56782 [chloroplast] + 0.00239724 prot_P56790 [chloroplast] + 0.00163125 prot_P60129 [chloroplast] + 0.00139477 prot_P61839 [chloroplast] + 0.00161446 prot_P62095 [chloroplast] + 0.00152104 prot_P62100 [chloroplast] + 0.00138054 prot_P62109 [chloroplast] + 0.00172321 prot_P62113 [chloroplast] => O2, oxygen [chloroplast] + 4 H+, proton [thylakoidLumen] + 2 Plastoquinol-9 [chloroplast] | several | 1.10.3.9 | ATIshikawa_CG10200 and ATIshikawa_CG10210 and ATIshikawa_CG10250 and ATIshikawa_CG11170 and ATIshikawa_CG11340 and ATIshikawa_CG11470 and ATIshikawa_1G15610 and ATIshikawa_1G42930 and ATIshikawa_1G60460 and ATIshikawa_1G71010 and ATIshikawa_2G14360 and ATIshikawa_2G29790 and ATIshikawa_3G30240 and ATIshikawa_3G46160 and ATIshikawa_4G14180 and AtCg00070 and AtCg00080 and AtCg00220 and AtCg00300 and AtCg00550 and AtCg00560 and AtCg00570 and AtCg00690 and AtCg00700 | -
photosystem II | 2 H2O, water [chloroplast] + 4 H+, proton [chloroplast] + 4 Photon [chloroplast] + 2 Plastoquinone-9 [chloroplast] + 0.00586738 prot_G00210 [chloroplast] + 0.00847227 prot_G00221 [chloroplast] + 0.0043989 prot_G00256 [chloroplast] + 0.00851752 prot_G00338 [chloroplast] + 0.00354605 prot_G00504 [chloroplast] + 0.00411388 prot_G00621 [chloroplast] + 0.00334461 prot_G00713 [chloroplast] + 0.0106049 prot_G00799 [chloroplast] + 0.00747528 prot_G01071 [chloroplast] + 0.00330264 prot_G01630 [chloroplast] + 0.0254391 prot_G01638 [chloroplast] + 0.0170967 prot_G01661 [chloroplast] + 0.0112498 prot_G01666 [chloroplast] + 0.0118793 prot_G01703 [chloroplast] + 0.0033811 prot_G01706 [chloroplast] + 0.00150243 prot_P56781 [chloroplast] + 0.0025454 prot_P56782 [chloroplast] + 0.00239724 prot_P56790 [chloroplast] + 0.00163125 prot_P60129 [chloroplast] + 0.00139477 prot_P61839 [chloroplast] + 0.00161446 prot_P62095 [chloroplast] + 0.00152104 prot_P62100 [chloroplast] + 0.00138054 prot_P62109 [chloroplast] + 0.00172321 prot_P62113 [chloroplast] => O2, oxygen [chloroplast] + 4 H+, proton [thylakoidLumen] + 2 Plastoquinol-9 [chloroplast] | several | 1.10.3.9 | ATIshikawa_CG10140 and ATIshikawa_CG10200 and ATIshikawa_CG10440 and ATIshikawa_CG11170 and ATIshikawa_CG11340 and ATIshikawa_CG11350 and ATIshikawa_1G15610 and ATIshikawa_1G42930 and ATIshikawa_1G60460 and ATIshikawa_1G71010 and ATIshikawa_2G14360 and ATIshikawa_2G29790 and ATIshikawa_3G30240 and ATIshikawa_3G46160 and ATIshikawa_4G14180 and AtCg00070 and AtCg00080 and AtCg00220 and AtCg00300 and AtCg00550 and AtCg00560 and AtCg00570 and AtCg00690 and AtCg00700 | -
photosystem II | 2 H2O, water [chloroplast] + 4 H+, proton [chloroplast] + 4 Photon [chloroplast] + 2 Plastoquinone-9 [chloroplast] + 0.00586738 prot_G00210 [chloroplast] + 0.00847227 prot_G00221 [chloroplast] + 0.0043989 prot_G00256 [chloroplast] + 0.00851752 prot_G00338 [chloroplast] + 0.00354605 prot_G00504 [chloroplast] + 0.00411388 prot_G00621 [chloroplast] + 0.00334461 prot_G00713 [chloroplast] + 0.00721216 prot_G01132 [chloroplast] + 0.0106338 prot_G01526 [chloroplast] + 0.0033811 prot_G01571 [chloroplast] + 0.00330264 prot_G01630 [chloroplast] + 0.0254391 prot_G01638 [chloroplast] + 0.0170967 prot_G01661 [chloroplast] + 0.0112498 prot_G01666 [chloroplast] + 0.0118793 prot_G01703 [chloroplast] + 0.00150243 prot_P56781 [chloroplast] + 0.0025454 prot_P56782 [chloroplast] + 0.00239724 prot_P56790 [chloroplast] + 0.00163125 prot_P60129 [chloroplast] + 0.00139477 prot_P61839 [chloroplast] + 0.00161446 prot_P62095 [chloroplast] + 0.00152104 prot_P62100 [chloroplast] + 0.00138054 prot_P62109 [chloroplast] + 0.00172321 prot_P62113 [chloroplast] => O2, oxygen [chloroplast] + 4 H+, proton [thylakoidLumen] + 2 Plastoquinol-9 [chloroplast] | several | 1.10.3.9 | ATIshikawa_CG10140 and ATIshikawa_CG10200 and ATIshikawa_CG10440 and ATIshikawa_CG11170 and ATIshikawa_CG11340 and ATIshikawa_CG11470 and ATIshikawa_1G15610 and ATIshikawa_1G42930 and ATIshikawa_1G60460 and ATIshikawa_1G71010 and ATIshikawa_2G14360 and ATIshikawa_2G29790 and ATIshikawa_3G30240 and ATIshikawa_4G28850 and ATIshikawa_5G64990 and AtCg00070 and AtCg00080 and AtCg00220 and AtCg00300 and AtCg00550 and AtCg00560 and AtCg00570 and AtCg00690 and AtCg00700 | -
photosystem II | 2 H2O, water [chloroplast] + 4 H+, proton [chloroplast] + 4 Photon [chloroplast] + 2 Plastoquinone-9 [chloroplast] + 0.00586738 prot_G00210 [chloroplast] + 0.00847227 prot_G00221 [chloroplast] + 0.0043989 prot_G00256 [chloroplast] + 0.00851752 prot_G00338 [chloroplast] + 0.00354605 prot_G00504 [chloroplast] + 0.00411388 prot_G00621 [chloroplast] + 0.00334461 prot_G00713 [chloroplast] + 0.0106049 prot_G00799 [chloroplast] + 0.00747528 prot_G01071 [chloroplast] + 0.0118793 prot_G01573 [chloroplast] + 0.0033811 prot_G01624 [chloroplast] + 0.00330264 prot_G01630 [chloroplast] + 0.0254697 prot_G01643 [chloroplast] + 0.0112498 prot_G01666 [chloroplast] + 0.0170967 prot_G01700 [chloroplast] + 0.00150243 prot_P56781 [chloroplast] + 0.0025454 prot_P56782 [chloroplast] + 0.00239724 prot_P56790 [chloroplast] + 0.00163125 prot_P60129 [chloroplast] + 0.00139477 prot_P61839 [chloroplast] + 0.00161446 prot_P62095 [chloroplast] + 0.00152104 prot_P62100 [chloroplast] + 0.00138054 prot_P62109 [chloroplast] + 0.00172321 prot_P62113 [chloroplast] => O2, oxygen [chloroplast] + 4 H+, proton [thylakoidLumen] + 2 Plastoquinol-9 [chloroplast] | several | 1.10.3.9 | ATIshikawa_CG10200 and ATIshikawa_CG10250 and ATIshikawa_CG10640 and ATIshikawa_CG11170 and ATIshikawa_CG11180 and ATIshikawa_CG11190 and ATIshikawa_1G15610 and ATIshikawa_1G42930 and ATIshikawa_1G60460 and ATIshikawa_1G71010 and ATIshikawa_2G14360 and ATIshikawa_2G29790 and ATIshikawa_3G30240 and ATIshikawa_3G46160 and ATIshikawa_4G14180 and AtCg00070 and AtCg00080 and AtCg00220 and AtCg00300 and AtCg00550 and AtCg00560 and AtCg00570 and AtCg00690 and AtCg00700 | -
photosystem II | 2 H2O, water [chloroplast] + 4 H+, proton [chloroplast] + 4 Photon [chloroplast] + 2 Plastoquinone-9 [chloroplast] + 0.00586738 prot_G00210 [chloroplast] + 0.00847227 prot_G00221 [chloroplast] + 0.0043989 prot_G00256 [chloroplast] + 0.00851752 prot_G00338 [chloroplast] + 0.00354605 prot_G00504 [chloroplast] + 0.00411388 prot_G00621 [chloroplast] + 0.00334461 prot_G00713 [chloroplast] + 0.0106049 prot_G00799 [chloroplast] + 0.00747528 prot_G01071 [chloroplast] + 0.0170967 prot_G01548 [chloroplast] + 0.0118793 prot_G01577 [chloroplast] + 0.00330264 prot_G01630 [chloroplast] + 0.0254391 prot_G01638 [chloroplast] + 0.0112498 prot_G01666 [chloroplast] + 0.0033811 prot_G01706 [chloroplast] + 0.00150243 prot_P56781 [chloroplast] + 0.0025454 prot_P56782 [chloroplast] + 0.00239724 prot_P56790 [chloroplast] + 0.00163125 prot_P60129 [chloroplast] + 0.00139477 prot_P61839 [chloroplast] + 0.00161446 prot_P62095 [chloroplast] + 0.00152104 prot_P62100 [chloroplast] + 0.00138054 prot_P62109 [chloroplast] + 0.00172321 prot_P62113 [chloroplast] => O2, oxygen [chloroplast] + 4 H+, proton [thylakoidLumen] + 2 Plastoquinol-9 [chloroplast] | several | 1.10.3.9 | ATIshikawa_CG10010 and ATIshikawa_CG10200 and ATIshikawa_CG10440 and ATIshikawa_CG11170 and ATIshikawa_CG11350 and ATIshikawa_CG11460 and ATIshikawa_1G15610 and ATIshikawa_1G42930 and ATIshikawa_1G60460 and ATIshikawa_1G71010 and ATIshikawa_2G14360 and ATIshikawa_2G29790 and ATIshikawa_3G30240 and ATIshikawa_3G46160 and ATIshikawa_4G14180 and AtCg00070 and AtCg00080 and AtCg00220 and AtCg00300 and AtCg00550 and AtCg00560 and AtCg00570 and AtCg00690 and AtCg00700 | -
photosystem II | 2 H2O, water [chloroplast] + 4 H+, proton [chloroplast] + 4 Photon [chloroplast] + 2 Plastoquinone-9 [chloroplast] + 0.00586738 prot_G00210 [chloroplast] + 0.00847227 prot_G00221 [chloroplast] + 0.0043989 prot_G00256 [chloroplast] + 0.00851752 prot_G00338 [chloroplast] + 0.00354605 prot_G00504 [chloroplast] + 0.00411388 prot_G00621 [chloroplast] + 0.00334461 prot_G00713 [chloroplast] + 0.0106049 prot_G00799 [chloroplast] + 0.00747528 prot_G01071 [chloroplast] + 0.0033811 prot_G01571 [chloroplast] + 0.0118793 prot_G01577 [chloroplast] + 0.00330264 prot_G01630 [chloroplast] + 0.0254391 prot_G01638 [chloroplast] + 0.0170967 prot_G01661 [chloroplast] + 0.0112498 prot_G01666 [chloroplast] + 0.00150243 prot_P56781 [chloroplast] + 0.0025454 prot_P56782 [chloroplast] + 0.00239724 prot_P56790 [chloroplast] + 0.00163125 prot_P60129 [chloroplast] + 0.00139477 prot_P61839 [chloroplast] + 0.00161446 prot_P62095 [chloroplast] + 0.00152104 prot_P62100 [chloroplast] + 0.00138054 prot_P62109 [chloroplast] + 0.00172321 prot_P62113 [chloroplast] => O2, oxygen [chloroplast] + 4 H+, proton [thylakoidLumen] + 2 Plastoquinol-9 [chloroplast] | several | 1.10.3.9 | ATIshikawa_CG10010 and ATIshikawa_CG10200 and ATIshikawa_CG10440 and ATIshikawa_CG11170 and ATIshikawa_CG11340 and ATIshikawa_CG11470 and ATIshikawa_1G15610 and ATIshikawa_1G42930 and ATIshikawa_1G60460 and ATIshikawa_1G71010 and ATIshikawa_2G14360 and ATIshikawa_2G29790 and ATIshikawa_3G30240 and ATIshikawa_3G46160 and ATIshikawa_4G14180 and AtCg00070 and AtCg00080 and AtCg00220 and AtCg00300 and AtCg00550 and AtCg00560 and AtCg00570 and AtCg00690 and AtCg00700 | -
photosystem II | 2 H2O, water [chloroplast] + 4 H+, proton [chloroplast] + 4 Photon [chloroplast] + 2 Plastoquinone-9 [chloroplast] + 0.00586738 prot_G00210 [chloroplast] + 0.00847227 prot_G00221 [chloroplast] + 0.0043989 prot_G00256 [chloroplast] + 0.00851752 prot_G00338 [chloroplast] + 0.00354605 prot_G00504 [chloroplast] + 0.00411388 prot_G00621 [chloroplast] + 0.00334461 prot_G00713 [chloroplast] + 0.0106049 prot_G00799 [chloroplast] + 0.00747528 prot_G01071 [chloroplast] + 0.0170967 prot_G01548 [chloroplast] + 0.0254697 prot_G01602 [chloroplast] + 0.00330264 prot_G01630 [chloroplast] + 0.0112498 prot_G01666 [chloroplast] + 0.0118793 prot_G01703 [chloroplast] + 0.0033811 prot_G01706 [chloroplast] + 0.00150243 prot_P56781 [chloroplast] + 0.0025454 prot_P56782 [chloroplast] + 0.00239724 prot_P56790 [chloroplast] + 0.00163125 prot_P60129 [chloroplast] + 0.00139477 prot_P61839 [chloroplast] + 0.00161446 prot_P62095 [chloroplast] + 0.00152104 prot_P62100 [chloroplast] + 0.00138054 prot_P62109 [chloroplast] + 0.00172321 prot_P62113 [chloroplast] => O2, oxygen [chloroplast] + 4 H+, proton [thylakoidLumen] + 2 Plastoquinol-9 [chloroplast] | several | 1.10.3.9 | ATIshikawa_CG10140 and ATIshikawa_CG10200 and ATIshikawa_CG10300 and ATIshikawa_CG11170 and ATIshikawa_CG11350 and ATIshikawa_CG11460 and ATIshikawa_1G15610 and ATIshikawa_1G42930 and ATIshikawa_1G60460 and ATIshikawa_1G71010 and ATIshikawa_2G14360 and ATIshikawa_2G29790 and ATIshikawa_3G30240 and ATIshikawa_3G46160 and ATIshikawa_4G14180 and AtCg00070 and AtCg00080 and AtCg00220 and AtCg00300 and AtCg00550 and AtCg00560 and AtCg00570 and AtCg00690 and AtCg00700 | -
photosystem II | 2 H2O, water [chloroplast] + 4 H+, proton [chloroplast] + 4 Photon [chloroplast] + 2 Plastoquinone-9 [chloroplast] + 0.00586738 prot_G00210 [chloroplast] + 0.00847227 prot_G00221 [chloroplast] + 0.0043989 prot_G00256 [chloroplast] + 0.00851752 prot_G00338 [chloroplast] + 0.00354605 prot_G00504 [chloroplast] + 0.00411388 prot_G00621 [chloroplast] + 0.00334461 prot_G00713 [chloroplast] + 0.0106049 prot_G00799 [chloroplast] + 0.00747528 prot_G01071 [chloroplast] + 0.0033811 prot_G01571 [chloroplast] + 0.0254697 prot_G01602 [chloroplast] + 0.00330264 prot_G01630 [chloroplast] + 0.0170967 prot_G01661 [chloroplast] + 0.0112498 prot_G01666 [chloroplast] + 0.0118793 prot_G01703 [chloroplast] + 0.00150243 prot_P56781 [chloroplast] + 0.0025454 prot_P56782 [chloroplast] + 0.00239724 prot_P56790 [chloroplast] + 0.00163125 prot_P60129 [chloroplast] + 0.00139477 prot_P61839 [chloroplast] + 0.00161446 prot_P62095 [chloroplast] + 0.00152104 prot_P62100 [chloroplast] + 0.00138054 prot_P62109 [chloroplast] + 0.00172321 prot_P62113 [chloroplast] => O2, oxygen [chloroplast] + 4 H+, proton [thylakoidLumen] + 2 Plastoquinol-9 [chloroplast] | several | 1.10.3.9 | ATIshikawa_CG10140 and ATIshikawa_CG10200 and ATIshikawa_CG10300 and ATIshikawa_CG11170 and ATIshikawa_CG11340 and ATIshikawa_CG11470 and ATIshikawa_1G15610 and ATIshikawa_1G42930 and ATIshikawa_1G60460 and ATIshikawa_1G71010 and ATIshikawa_2G14360 and ATIshikawa_2G29790 and ATIshikawa_3G30240 and ATIshikawa_3G46160 and ATIshikawa_4G14180 and AtCg00070 and AtCg00080 and AtCg00220 and AtCg00300 and AtCg00550 and AtCg00560 and AtCg00570 and AtCg00690 and AtCg00700 | -
photosystem II | 2 H2O, water [chloroplast] + 4 H+, proton [chloroplast] + 4 Photon [chloroplast] + 2 Plastoquinone-9 [chloroplast] + 0.00586738 prot_G00210 [chloroplast] + 0.00847227 prot_G00221 [chloroplast] + 0.0043989 prot_G00256 [chloroplast] + 0.00851752 prot_G00338 [chloroplast] + 0.00354605 prot_G00504 [chloroplast] + 0.00411388 prot_G00621 [chloroplast] + 0.00334461 prot_G00713 [chloroplast] + 0.0106049 prot_G00799 [chloroplast] + 0.00747528 prot_G01071 [chloroplast] + 0.0118793 prot_G01573 [chloroplast] + 0.0254697 prot_G01602 [chloroplast] + 0.00330264 prot_G01630 [chloroplast] + 0.0170967 prot_G01661 [chloroplast] + 0.0112498 prot_G01666 [chloroplast] + 0.0033811 prot_G01706 [chloroplast] + 0.00150243 prot_P56781 [chloroplast] + 0.0025454 prot_P56782 [chloroplast] + 0.00239724 prot_P56790 [chloroplast] + 0.00163125 prot_P60129 [chloroplast] + 0.00139477 prot_P61839 [chloroplast] + 0.00161446 prot_P62095 [chloroplast] + 0.00152104 prot_P62100 [chloroplast] + 0.00138054 prot_P62109 [chloroplast] + 0.00172321 prot_P62113 [chloroplast] => O2, oxygen [chloroplast] + 4 H+, proton [thylakoidLumen] + 2 Plastoquinol-9 [chloroplast] | several | 1.10.3.9 | ATIshikawa_CG10200 and ATIshikawa_CG10250 and ATIshikawa_CG10300 and ATIshikawa_CG11170 and ATIshikawa_CG11340 and ATIshikawa_CG11350 and ATIshikawa_1G15610 and ATIshikawa_1G42930 and ATIshikawa_1G60460 and ATIshikawa_1G71010 and ATIshikawa_2G14360 and ATIshikawa_2G29790 and ATIshikawa_3G30240 and ATIshikawa_3G46160 and ATIshikawa_4G14180 and AtCg00070 and AtCg00080 and AtCg00220 and AtCg00300 and AtCg00550 and AtCg00560 and AtCg00570 and AtCg00690 and AtCg00700 | -
photosystem II | 2 H2O, water [chloroplast] + 4 H+, proton [chloroplast] + 4 Photon [chloroplast] + 2 Plastoquinone-9 [chloroplast] + 0.00586738 prot_G00210 [chloroplast] + 0.00847227 prot_G00221 [chloroplast] + 0.0043989 prot_G00256 [chloroplast] + 0.00851752 prot_G00338 [chloroplast] + 0.00354605 prot_G00504 [chloroplast] + 0.00411388 prot_G00621 [chloroplast] + 0.00334461 prot_G00713 [chloroplast] + 0.0106049 prot_G00799 [chloroplast] + 0.00747528 prot_G01071 [chloroplast] + 0.0170967 prot_G01548 [chloroplast] + 0.0033811 prot_G01571 [chloroplast] + 0.0118793 prot_G01577 [chloroplast] + 0.0254697 prot_G01602 [chloroplast] + 0.00330264 prot_G01630 [chloroplast] + 0.0112498 prot_G01666 [chloroplast] + 0.00150243 prot_P56781 [chloroplast] + 0.0025454 prot_P56782 [chloroplast] + 0.00239724 prot_P56790 [chloroplast] + 0.00163125 prot_P60129 [chloroplast] + 0.00139477 prot_P61839 [chloroplast] + 0.00161446 prot_P62095 [chloroplast] + 0.00152104 prot_P62100 [chloroplast] + 0.00138054 prot_P62109 [chloroplast] + 0.00172321 prot_P62113 [chloroplast] => O2, oxygen [chloroplast] + 4 H+, proton [thylakoidLumen] + 2 Plastoquinol-9 [chloroplast] | several | 1.10.3.9 | ATIshikawa_CG10010 and ATIshikawa_CG10200 and ATIshikawa_CG10300 and ATIshikawa_CG11170 and ATIshikawa_CG11460 and ATIshikawa_CG11470 and ATIshikawa_1G15610 and ATIshikawa_1G42930 and ATIshikawa_1G60460 and ATIshikawa_1G71010 and ATIshikawa_2G14360 and ATIshikawa_2G29790 and ATIshikawa_3G30240 and ATIshikawa_3G46160 and ATIshikawa_4G14180 and AtCg00070 and AtCg00080 and AtCg00220 and AtCg00300 and AtCg00550 and AtCg00560 and AtCg00570 and AtCg00690 and AtCg00700 | -
photosystem II | 2 H2O, water [chloroplast] + 4 H+, proton [chloroplast] + 4 Photon [chloroplast] + 2 Plastoquinone-9 [chloroplast] + 0.00586738 prot_G00210 [chloroplast] + 0.00847227 prot_G00221 [chloroplast] + 0.0043989 prot_G00256 [chloroplast] + 0.00851752 prot_G00338 [chloroplast] + 0.00354605 prot_G00504 [chloroplast] + 0.00411388 prot_G00621 [chloroplast] + 0.00334461 prot_G00713 [chloroplast] + 0.0106049 prot_G00799 [chloroplast] + 0.00747528 prot_G01071 [chloroplast] + 0.0170967 prot_G01548 [chloroplast] + 0.0033811 prot_G01624 [chloroplast] + 0.00330264 prot_G01630 [chloroplast] + 0.0254391 prot_G01638 [chloroplast] + 0.0112498 prot_G01666 [chloroplast] + 0.0118793 prot_G01703 [chloroplast] + 0.00150243 prot_P56781 [chloroplast] + 0.0025454 prot_P56782 [chloroplast] + 0.00239724 prot_P56790 [chloroplast] + 0.00163125 prot_P60129 [chloroplast] + 0.00139477 prot_P61839 [chloroplast] + 0.00161446 prot_P62095 [chloroplast] + 0.00152104 prot_P62100 [chloroplast] + 0.00138054 prot_P62109 [chloroplast] + 0.00172321 prot_P62113 [chloroplast] => O2, oxygen [chloroplast] + 4 H+, proton [thylakoidLumen] + 2 Plastoquinol-9 [chloroplast] | several | 1.10.3.9 | ATIshikawa_CG10140 and ATIshikawa_CG10200 and ATIshikawa_CG10440 and ATIshikawa_CG11170 and ATIshikawa_CG11190 and ATIshikawa_CG11460 and ATIshikawa_1G15610 and ATIshikawa_1G42930 and ATIshikawa_1G60460 and ATIshikawa_1G71010 and ATIshikawa_2G14360 and ATIshikawa_2G29790 and ATIshikawa_3G30240 and ATIshikawa_3G46160 and ATIshikawa_4G14180 and AtCg00070 and AtCg00080 and AtCg00220 and AtCg00300 and AtCg00550 and AtCg00560 and AtCg00570 and AtCg00690 and AtCg00700 | -
photosystem II | 2 H2O, water [chloroplast] + 4 H+, proton [chloroplast] + 4 Photon [chloroplast] + 2 Plastoquinone-9 [chloroplast] + 0.00586738 prot_G00210 [chloroplast] + 0.00847227 prot_G00221 [chloroplast] + 0.0043989 prot_G00256 [chloroplast] + 0.00851752 prot_G00338 [chloroplast] + 0.00354605 prot_G00504 [chloroplast] + 0.00411388 prot_G00621 [chloroplast] + 0.00334461 prot_G00713 [chloroplast] + 0.0106049 prot_G00799 [chloroplast] + 0.00747528 prot_G01071 [chloroplast] + 0.0033811 prot_G01571 [chloroplast] + 0.00330264 prot_G01630 [chloroplast] + 0.0254391 prot_G01638 [chloroplast] + 0.0112498 prot_G01666 [chloroplast] + 0.0170967 prot_G01700 [chloroplast] + 0.0118793 prot_G01703 [chloroplast] + 0.00150243 prot_P56781 [chloroplast] + 0.0025454 prot_P56782 [chloroplast] + 0.00239724 prot_P56790 [chloroplast] + 0.00163125 prot_P60129 [chloroplast] + 0.00139477 prot_P61839 [chloroplast] + 0.00161446 prot_P62095 [chloroplast] + 0.00152104 prot_P62100 [chloroplast] + 0.00138054 prot_P62109 [chloroplast] + 0.00172321 prot_P62113 [chloroplast] => O2, oxygen [chloroplast] + 4 H+, proton [thylakoidLumen] + 2 Plastoquinol-9 [chloroplast] | several | 1.10.3.9 | ATIshikawa_CG10140 and ATIshikawa_CG10200 and ATIshikawa_CG10440 and ATIshikawa_CG11170 and ATIshikawa_CG11180 and ATIshikawa_CG11470 and ATIshikawa_1G15610 and ATIshikawa_1G42930 and ATIshikawa_1G60460 and ATIshikawa_1G71010 and ATIshikawa_2G14360 and ATIshikawa_2G29790 and ATIshikawa_3G30240 and ATIshikawa_3G46160 and ATIshikawa_4G14180 and AtCg00070 and AtCg00080 and AtCg00220 and AtCg00300 and AtCg00550 and AtCg00560 and AtCg00570 and AtCg00690 and AtCg00700 | -
photosystem II | 2 H2O, water [chloroplast] + 4 H+, proton [chloroplast] + 4 Photon [chloroplast] + 2 Plastoquinone-9 [chloroplast] + 0.00586738 prot_G00210 [chloroplast] + 0.00847227 prot_G00221 [chloroplast] + 0.0043989 prot_G00256 [chloroplast] + 0.00851752 prot_G00338 [chloroplast] + 0.00354605 prot_G00504 [chloroplast] + 0.00411388 prot_G00621 [chloroplast] + 0.00334461 prot_G00713 [chloroplast] + 0.0106049 prot_G00799 [chloroplast] + 0.00747528 prot_G01071 [chloroplast] + 0.0118793 prot_G01573 [chloroplast] + 0.0033811 prot_G01624 [chloroplast] + 0.00330264 prot_G01630 [chloroplast] + 0.0254391 prot_G01638 [chloroplast] + 0.0170967 prot_G01661 [chloroplast] + 0.0112498 prot_G01666 [chloroplast] + 0.00150243 prot_P56781 [chloroplast] + 0.0025454 prot_P56782 [chloroplast] + 0.00239724 prot_P56790 [chloroplast] + 0.00163125 prot_P60129 [chloroplast] + 0.00139477 prot_P61839 [chloroplast] + 0.00161446 prot_P62095 [chloroplast] + 0.00152104 prot_P62100 [chloroplast] + 0.00138054 prot_P62109 [chloroplast] + 0.00172321 prot_P62113 [chloroplast] => O2, oxygen [chloroplast] + 4 H+, proton [thylakoidLumen] + 2 Plastoquinol-9 [chloroplast] | several | 1.10.3.9 | ATIshikawa_CG10200 and ATIshikawa_CG10250 and ATIshikawa_CG10440 and ATIshikawa_CG11170 and ATIshikawa_CG11190 and ATIshikawa_CG11340 and ATIshikawa_1G15610 and ATIshikawa_1G42930 and ATIshikawa_1G60460 and ATIshikawa_1G71010 and ATIshikawa_2G14360 and ATIshikawa_2G29790 and ATIshikawa_3G30240 and ATIshikawa_3G46160 and ATIshikawa_4G14180 and AtCg00070 and AtCg00080 and AtCg00220 and AtCg00300 and AtCg00550 and AtCg00560 and AtCg00570 and AtCg00690 and AtCg00700 | -
photosystem II | 2 H2O, water [chloroplast] + 4 H+, proton [chloroplast] + 4 Photon [chloroplast] + 2 Plastoquinone-9 [chloroplast] + 0.00586738 prot_G00210 [chloroplast] + 0.00847227 prot_G00221 [chloroplast] + 0.0043989 prot_G00256 [chloroplast] + 0.00851752 prot_G00338 [chloroplast] + 0.00354605 prot_G00504 [chloroplast] + 0.00411388 prot_G00621 [chloroplast] + 0.00334461 prot_G00713 [chloroplast] + 0.00721216 prot_G01132 [chloroplast] + 0.0106338 prot_G01526 [chloroplast] + 0.0118793 prot_G01573 [chloroplast] + 0.00330264 prot_G01630 [chloroplast] + 0.0254391 prot_G01638 [chloroplast] + 0.0170967 prot_G01661 [chloroplast] + 0.0112498 prot_G01666 [chloroplast] + 0.0033811 prot_G01706 [chloroplast] + 0.00150243 prot_P56781 [chloroplast] + 0.0025454 prot_P56782 [chloroplast] + 0.00239724 prot_P56790 [chloroplast] + 0.00163125 prot_P60129 [chloroplast] + 0.00139477 prot_P61839 [chloroplast] + 0.00161446 prot_P62095 [chloroplast] + 0.00152104 prot_P62100 [chloroplast] + 0.00138054 prot_P62109 [chloroplast] + 0.00172321 prot_P62113 [chloroplast] => O2, oxygen [chloroplast] + 4 H+, proton [thylakoidLumen] + 2 Plastoquinol-9 [chloroplast] | several | 1.10.3.9 | ATIshikawa_CG10200 and ATIshikawa_CG10250 and ATIshikawa_CG10440 and ATIshikawa_CG11170 and ATIshikawa_CG11340 and ATIshikawa_CG11350 and ATIshikawa_1G15610 and ATIshikawa_1G42930 and ATIshikawa_1G60460 and ATIshikawa_1G71010 and ATIshikawa_2G14360 and ATIshikawa_2G29790 and ATIshikawa_3G30240 and ATIshikawa_4G28850 and ATIshikawa_5G64990 and AtCg00070 and AtCg00080 and AtCg00220 and AtCg00300 and AtCg00550 and AtCg00560 and AtCg00570 and AtCg00690 and AtCg00700 | -
photosystem II | 2 H2O, water [chloroplast] + 4 H+, proton [chloroplast] + 4 Photon [chloroplast] + 2 Plastoquinone-9 [chloroplast] + 0.00586738 prot_G00210 [chloroplast] + 0.00847227 prot_G00221 [chloroplast] + 0.0043989 prot_G00256 [chloroplast] + 0.00851752 prot_G00338 [chloroplast] + 0.00354605 prot_G00504 [chloroplast] + 0.00411388 prot_G00621 [chloroplast] + 0.00334461 prot_G00713 [chloroplast] + 0.0106049 prot_G00799 [chloroplast] + 0.00747528 prot_G01071 [chloroplast] + 0.0118793 prot_G01573 [chloroplast] + 0.00330264 prot_G01630 [chloroplast] + 0.0254391 prot_G01638 [chloroplast] + 0.0112498 prot_G01666 [chloroplast] + 0.0170967 prot_G01700 [chloroplast] + 0.0033811 prot_G01706 [chloroplast] + 0.00150243 prot_P56781 [chloroplast] + 0.0025454 prot_P56782 [chloroplast] + 0.00239724 prot_P56790 [chloroplast] + 0.00163125 prot_P60129 [chloroplast] + 0.00139477 prot_P61839 [chloroplast] + 0.00161446 prot_P62095 [chloroplast] + 0.00152104 prot_P62100 [chloroplast] + 0.00138054 prot_P62109 [chloroplast] + 0.00172321 prot_P62113 [chloroplast] => O2, oxygen [chloroplast] + 4 H+, proton [thylakoidLumen] + 2 Plastoquinol-9 [chloroplast] | several | 1.10.3.9 | ATIshikawa_CG10200 and ATIshikawa_CG10250 and ATIshikawa_CG10440 and ATIshikawa_CG11170 and ATIshikawa_CG11180 and ATIshikawa_CG11350 and ATIshikawa_1G15610 and ATIshikawa_1G42930 and ATIshikawa_1G60460 and ATIshikawa_1G71010 and ATIshikawa_2G14360 and ATIshikawa_2G29790 and ATIshikawa_3G30240 and ATIshikawa_3G46160 and ATIshikawa_4G14180 and AtCg00070 and AtCg00080 and AtCg00220 and AtCg00300 and AtCg00550 and AtCg00560 and AtCg00570 and AtCg00690 and AtCg00700 | -
photosystem II | 2 H2O, water [chloroplast] + 4 H+, proton [chloroplast] + 4 Photon [chloroplast] + 2 Plastoquinone-9 [chloroplast] + 0.00586738 prot_G00210 [chloroplast] + 0.00847227 prot_G00221 [chloroplast] + 0.0043989 prot_G00256 [chloroplast] + 0.00851752 prot_G00338 [chloroplast] + 0.00354605 prot_G00504 [chloroplast] + 0.00411388 prot_G00621 [chloroplast] + 0.00334461 prot_G00713 [chloroplast] + 0.0106049 prot_G00799 [chloroplast] + 0.00747528 prot_G01071 [chloroplast] + 0.0118793 prot_G01577 [chloroplast] + 0.00330264 prot_G01630 [chloroplast] + 0.0170967 prot_G01661 [chloroplast] + 0.0112498 prot_G01666 [chloroplast] + 0.0033811 prot_G01706 [chloroplast] + 0.0254697 prot_G01707 [chloroplast] + 0.00150243 prot_P56781 [chloroplast] + 0.0025454 prot_P56782 [chloroplast] + 0.00239724 prot_P56790 [chloroplast] + 0.00163125 prot_P60129 [chloroplast] + 0.00139477 prot_P61839 [chloroplast] + 0.00161446 prot_P62095 [chloroplast] + 0.00152104 prot_P62100 [chloroplast] + 0.00138054 prot_P62109 [chloroplast] + 0.00172321 prot_P62113 [chloroplast] => O2, oxygen [chloroplast] + 4 H+, proton [thylakoidLumen] + 2 Plastoquinol-9 [chloroplast] | several | 1.10.3.9 | ATIshikawa_CG10010 and ATIshikawa_CG10200 and ATIshikawa_CG10510 and ATIshikawa_CG11170 and ATIshikawa_CG11340 and ATIshikawa_CG11350 and ATIshikawa_1G15610 and ATIshikawa_1G42930 and ATIshikawa_1G60460 and ATIshikawa_1G71010 and ATIshikawa_2G14360 and ATIshikawa_2G29790 and ATIshikawa_3G30240 and ATIshikawa_3G46160 and ATIshikawa_4G14180 and AtCg00070 and AtCg00080 and AtCg00220 and AtCg00300 and AtCg00550 and AtCg00560 and AtCg00570 and AtCg00690 and AtCg00700 | -
photosystem II | 2 H2O, water [chloroplast] + 4 H+, proton [chloroplast] + 4 Photon [chloroplast] + 2 Plastoquinone-9 [chloroplast] + 0.00586738 prot_G00210 [chloroplast] + 0.00847227 prot_G00221 [chloroplast] + 0.0043989 prot_G00256 [chloroplast] + 0.00851752 prot_G00338 [chloroplast] + 0.00354605 prot_G00504 [chloroplast] + 0.00411388 prot_G00621 [chloroplast] + 0.00334461 prot_G00713 [chloroplast] + 0.0106049 prot_G00799 [chloroplast] + 0.00747528 prot_G01071 [chloroplast] + 0.0170967 prot_G01548 [chloroplast] + 0.0118793 prot_G01573 [chloroplast] + 0.0254697 prot_G01602 [chloroplast] + 0.0033811 prot_G01624 [chloroplast] + 0.00330264 prot_G01630 [chloroplast] + 0.0112498 prot_G01666 [chloroplast] + 0.00150243 prot_P56781 [chloroplast] + 0.0025454 prot_P56782 [chloroplast] + 0.00239724 prot_P56790 [chloroplast] + 0.00163125 prot_P60129 [chloroplast] + 0.00139477 prot_P61839 [chloroplast] + 0.00161446 prot_P62095 [chloroplast] + 0.00152104 prot_P62100 [chloroplast] + 0.00138054 prot_P62109 [chloroplast] + 0.00172321 prot_P62113 [chloroplast] => O2, oxygen [chloroplast] + 4 H+, proton [thylakoidLumen] + 2 Plastoquinol-9 [chloroplast] | several | 1.10.3.9 | ATIshikawa_CG10200 and ATIshikawa_CG10250 and ATIshikawa_CG10300 and ATIshikawa_CG11170 and ATIshikawa_CG11190 and ATIshikawa_CG11460 and ATIshikawa_1G15610 and ATIshikawa_1G42930 and ATIshikawa_1G60460 and ATIshikawa_1G71010 and ATIshikawa_2G14360 and ATIshikawa_2G29790 and ATIshikawa_3G30240 and ATIshikawa_3G46160 and ATIshikawa_4G14180 and AtCg00070 and AtCg00080 and AtCg00220 and AtCg00300 and AtCg00550 and AtCg00560 and AtCg00570 and AtCg00690 and AtCg00700 | -
photosystem II | 2 H2O, water [chloroplast] + 4 H+, proton [chloroplast] + 4 Photon [chloroplast] + 2 Plastoquinone-9 [chloroplast] + 0.00586738 prot_G00210 [chloroplast] + 0.00847227 prot_G00221 [chloroplast] + 0.0043989 prot_G00256 [chloroplast] + 0.00851752 prot_G00338 [chloroplast] + 0.00354605 prot_G00504 [chloroplast] + 0.00411388 prot_G00621 [chloroplast] + 0.00334461 prot_G00713 [chloroplast] + 0.0106049 prot_G00799 [chloroplast] + 0.00747528 prot_G01071 [chloroplast] + 0.0033811 prot_G01571 [chloroplast] + 0.0118793 prot_G01573 [chloroplast] + 0.0254697 prot_G01602 [chloroplast] + 0.00330264 prot_G01630 [chloroplast] + 0.0112498 prot_G01666 [chloroplast] + 0.0170967 prot_G01700 [chloroplast] + 0.00150243 prot_P56781 [chloroplast] + 0.0025454 prot_P56782 [chloroplast] + 0.00239724 prot_P56790 [chloroplast] + 0.00163125 prot_P60129 [chloroplast] + 0.00139477 prot_P61839 [chloroplast] + 0.00161446 prot_P62095 [chloroplast] + 0.00152104 prot_P62100 [chloroplast] + 0.00138054 prot_P62109 [chloroplast] + 0.00172321 prot_P62113 [chloroplast] => O2, oxygen [chloroplast] + 4 H+, proton [thylakoidLumen] + 2 Plastoquinol-9 [chloroplast] | several | 1.10.3.9 | ATIshikawa_CG10200 and ATIshikawa_CG10250 and ATIshikawa_CG10300 and ATIshikawa_CG11170 and ATIshikawa_CG11180 and ATIshikawa_CG11470 and ATIshikawa_1G15610 and ATIshikawa_1G42930 and ATIshikawa_1G60460 and ATIshikawa_1G71010 and ATIshikawa_2G14360 and ATIshikawa_2G29790 and ATIshikawa_3G30240 and ATIshikawa_3G46160 and ATIshikawa_4G14180 and AtCg00070 and AtCg00080 and AtCg00220 and AtCg00300 and AtCg00550 and AtCg00560 and AtCg00570 and AtCg00690 and AtCg00700 | -
photosystem II | 2 H2O, water [chloroplast] + 4 H+, proton [chloroplast] + 4 Photon [chloroplast] + 2 Plastoquinone-9 [chloroplast] + 0.00586738 prot_G00210 [chloroplast] + 0.00847227 prot_G00221 [chloroplast] + 0.0043989 prot_G00256 [chloroplast] + 0.00851752 prot_G00338 [chloroplast] + 0.00354605 prot_G00504 [chloroplast] + 0.00411388 prot_G00621 [chloroplast] + 0.00334461 prot_G00713 [chloroplast] + 0.0106049 prot_G00799 [chloroplast] + 0.00747528 prot_G01071 [chloroplast] + 0.0033811 prot_G01624 [chloroplast] + 0.00330264 prot_G01630 [chloroplast] + 0.0170967 prot_G01661 [chloroplast] + 0.0112498 prot_G01666 [chloroplast] + 0.0118793 prot_G01703 [chloroplast] + 0.0254697 prot_G01707 [chloroplast] + 0.00150243 prot_P56781 [chloroplast] + 0.0025454 prot_P56782 [chloroplast] + 0.00239724 prot_P56790 [chloroplast] + 0.00163125 prot_P60129 [chloroplast] + 0.00139477 prot_P61839 [chloroplast] + 0.00161446 prot_P62095 [chloroplast] + 0.00152104 prot_P62100 [chloroplast] + 0.00138054 prot_P62109 [chloroplast] + 0.00172321 prot_P62113 [chloroplast] => O2, oxygen [chloroplast] + 4 H+, proton [thylakoidLumen] + 2 Plastoquinol-9 [chloroplast] | several | 1.10.3.9 | ATIshikawa_CG10140 and ATIshikawa_CG10200 and ATIshikawa_CG10510 and ATIshikawa_CG11170 and ATIshikawa_CG11190 and ATIshikawa_CG11340 and ATIshikawa_1G15610 and ATIshikawa_1G42930 and ATIshikawa_1G60460 and ATIshikawa_1G71010 and ATIshikawa_2G14360 and ATIshikawa_2G29790 and ATIshikawa_3G30240 and ATIshikawa_3G46160 and ATIshikawa_4G14180 and AtCg00070 and AtCg00080 and AtCg00220 and AtCg00300 and AtCg00550 and AtCg00560 and AtCg00570 and AtCg00690 and AtCg00700 | -

Subsystem: Lightreactions